Pathway: Aminoacyl-tRNA biosynthesis - Hydrogenophaga sp. BPS33
KEGG pathway hyn00970
Organism: Hydrogenophaga sp. BPS33 (Prokaryotes > Bacteria > Betaproteobacteria > Hydrogenophaga)
Derived from the reference map by orthology, which does not show that the pathway is active here.
Class: Genetic Information Processing > Translation

Reactions
* L-Tyrosine => L-Tyrosyl-tRNA(Tyr). ATP + L-Tyrosine + tRNA(Tyr) <=> AMP + Diphosphate + L-Tyrosyl-tRNA(Tyr) (R02918, EC 6.1.1.1). Catalysed by tyrosyl-tRNA synthetase: F9K07_04140.
* L-Alanine => L-Alanyl-tRNA. ATP + L-Alanine + tRNA(Ala) <=> AMP + Diphosphate + L-Alanyl-tRNA (R03038, EC 6.1.1.7). Catalysed by alanyl-tRNA synthetase: alaS (F9K07_12020).
* L-Arginine => L-Arginyl-tRNA(Arg). ATP + L-Arginine + tRNA(Arg) <=> AMP + Diphosphate + L-Arginyl-tRNA(Arg) (R03646, EC 6.1.1.19). Catalysed by arginyl-tRNA synthetase: F9K07_27115.
* L-Asparaginyl-tRNA(Asn) => L-Aspartyl-tRNA(Asn). L-Asparaginyl-tRNA(Asn) + L-Glutamate + Orthophosphate + ADP <=> L-Aspartyl-tRNA(Asn) + L-Glutamine + ATP + H2O (R04212, EC 6.3.5.6). Catalysed by aspartyl-tRNA(Asn)/glutamyl-tRNA(Gln) amidotransferase subunit A: F9K07_00390, F9K07_00405, gatA (F9K07_01930), F9K07_02980; aspartyl-tRNA(Asn)/glutamyl-tRNA(Gln) amidotransferase subunit B: gatB (F9K07_01940); aspartyl-tRNA(Asn)/glutamyl-tRNA(Gln) amidotransferase subunit C: gatC (F9K07_01925).
* L-Cysteine => L-Cysteinyl-tRNA(Cys). ATP + L-Cysteine + tRNA(Cys) <=> AMP + Diphosphate + L-Cysteinyl-tRNA(Cys) (R03650, EC 6.1.1.16). Catalysed by cysteinyl-tRNA synthetase: F9K07_18870.
* L-Glutamine => Glutaminyl-tRNA. ATP + L-Glutamine + tRNA(Gln) <=> AMP + Diphosphate + Glutaminyl-tRNA (R03652, EC 6.1.1.18). Catalysed by glutaminyl-tRNA synthetase: F9K07_10915.
* Glutaminyl-tRNA => L-Glutamyl-tRNA(Gln). Glutaminyl-tRNA + L-Glutamate + Orthophosphate + ADP <=> L-Glutamyl-tRNA(Gln) + L-Glutamine + ATP + H2O (R03905, EC 6.3.5.7). Catalysed by aspartyl-tRNA(Asn)/glutamyl-tRNA(Gln) amidotransferase subunit A: F9K07_00390, F9K07_00405, gatA, F9K07_02980; aspartyl-tRNA(Asn)/glutamyl-tRNA(Gln) amidotransferase subunit B: gatB; aspartyl-tRNA(Asn)/glutamyl-tRNA(Gln) amidotransferase subunit C: gatC.
* Glycine => Glycyl-tRNA(Gly). ATP + Glycine + tRNA(Gly) <=> AMP + Diphosphate + Glycyl-tRNA(Gly) (R03654, EC 6.1.1.14). Catalysed by glycyl-tRNA synthetase alpha chain: glyQ (F9K07_03810); glycyl-tRNA synthetase beta chain: F9K07_03815.
* L-Histidine => L-Histidyl-tRNA(His). ATP + L-Histidine + tRNA(His) <=> AMP + Diphosphate + L-Histidyl-tRNA(His) (R03655, EC 6.1.1.21). Catalysed by histidyl-tRNA synthetase: hisS (F9K07_13355).
* L-Isoleucine => L-Isoleucyl-tRNA(Ile). ATP + L-Isoleucine + tRNA(Ile) <=> AMP + Diphosphate + L-Isoleucyl-tRNA(Ile) (R03656, EC 6.1.1.5). Catalysed by isoleucyl-tRNA synthetase: ileS (F9K07_08835).
* L-Leucine => L-Leucyl-tRNA. ATP + L-Leucine + tRNA(Leu) <=> AMP + Diphosphate + L-Leucyl-tRNA (R03657, EC 6.1.1.4). Catalysed by leucyl-tRNA synthetase: F9K07_28195.
* L-Lysine => L-Lysyl-tRNA. ATP + L-Lysine + tRNA(Lys) <=> AMP + Diphosphate + L-Lysyl-tRNA (R03658, EC 6.1.1.6). Catalysed by lysyl-tRNA synthetase, class II: lysS (F9K07_08955).
* L-Methionine => L-Methionyl-tRNA. ATP + L-Methionine + tRNA(Met) <=> AMP + Diphosphate + L-Methionyl-tRNA (R03659, EC 6.1.1.10). Catalysed by methionyl-tRNA synthetase: metG (F9K07_24805).
* L-Methionyl-tRNA + 10-Formyltetrahydrofolate <=> Tetrahydrofolate + N-Formylmethionyl-tRNA (R03940, EC 2.1.2.9). Catalysed by methionyl-tRNA formyltransferase: F9K07_28375.
* L-Phenylalanine => L-Phenylalanyl-tRNA(Phe). ATP + L-Phenylalanine + tRNA(Phe) <=> AMP + Diphosphate + L-Phenylalanyl-tRNA(Phe) (R03660, EC 6.1.1.20). Catalysed by phenylalanyl-tRNA synthetase alpha chain: pheS (F9K07_16540); phenylalanyl-tRNA synthetase beta chain: F9K07_16535.
* L-Proline => L-Prolyl-tRNA(Pro). ATP + L-Proline + tRNA(Pro) <=> AMP + Diphosphate + L-Prolyl-tRNA(Pro) (R03661, EC 6.1.1.15). Catalysed by prolyl-tRNA synthetase: F9K07_25115.
* L-Serine => L-Seryl-tRNA(Ser). ATP + L-Serine + tRNA(Ser) <=> AMP + Diphosphate + L-Seryl-tRNA(Ser) (R03662, EC 6.1.1.11). Catalysed by seryl-tRNA synthetase: serS (F9K07_05965).
* L-Threonine => L-Threonyl-tRNA(Thr). ATP + L-Threonine + tRNA(Thr) <=> AMP + Diphosphate + L-Threonyl-tRNA(Thr) (R03663, EC 6.1.1.3). Catalysed by threonyl-tRNA synthetase: thrS (F9K07_16560).
* L-Tryptophan => L-Tryptophanyl-tRNA(Trp). ATP + L-Tryptophan + tRNA(Trp) <=> AMP + Diphosphate + L-Tryptophanyl-tRNA(Trp) (R03664, EC 6.1.1.2). Catalysed by tryptophanyl-tRNA synthetase: F9K07_08405.
* L-Valine => L-Valyl-tRNA(Val). ATP + L-Valine + tRNA(Val) <=> AMP + Diphosphate + L-Valyl-tRNA(Val) (R03665, EC 6.1.1.9). Catalysed by valyl-tRNA synthetase: F9K07_23505.
* L-Aspartate => L-Aspartyl-tRNA(Asp). tRNA(Asp) + L-Aspartate + ATP <=> L-Aspartyl-tRNA(Asp) + Diphosphate + AMP (R05577, EC 6.1.1.12). Catalysed by aspartyl-tRNA synthetase: aspS (F9K07_25010).
* L-Glutamate => L-Glutamyl-tRNA(Glu). tRNA(Glu) + L-Glutamate + ATP <=> L-Glutamyl-tRNA(Glu) + Diphosphate + AMP (R05578, EC 6.1.1.17). Catalysed by glutamyl-tRNA synthetase: F9K07_22355.
* L-Serine => L-Seryl-tRNA(Sec). ATP + L-Serine + tRNA(Sec) <=> AMP + Diphosphate + L-Seryl-tRNA(Sec) (R08218, EC 6.1.1.11). Catalysed by seryl-tRNA synthetase: serS.

Other genes on the map
* F9K07_22350: tRNA-Ala [K14218]
* F9K07_26605: tRNA-Ala [K14218]
* F9K07_26630: tRNA-Ala [K14218]
* F9K07_02620: tRNA-Arg [K14219]
* F9K07_09065: tRNA-Arg [K14219]
* F9K07_14070: tRNA-Arg [K14219]
* F9K07_23745: tRNA-Arg [K14219]
* F9K07_16135: tRNA-Asn [K14220]
* F9K07_22340: tRNA-Asp [K14221]
* F9K07_17360: tRNA-Cys [K14222]
* F9K07_20315: tRNA-Gln [K14223]
* F9K07_22345: tRNA-Glu [K14224]
* F9K07_11930: tRNA-Gly [K14225]
* F9K07_17355: tRNA-Gly [K14225]
* F9K07_17365: tRNA-Gly [K14225]
* F9K07_26890: tRNA-Gly [K14225]
* F9K07_12430: tRNA-His [K14226]
* F9K07_26610: tRNA-Ile [K14227]
* F9K07_26635: tRNA-Ile [K14227]
* F9K07_11280: tRNA-Leu [K14228]
* F9K07_13070: tRNA-Leu [K14228]
* F9K07_17135: tRNA-Leu [K14228]
* F9K07_17390: tRNA-Leu [K14228]
* F9K07_23530: tRNA-Leu [K14228]
* F9K07_14375: tRNA-Lys [K14229]
* F9K07_14380: tRNA-Lys [K14229]
* F9K07_03585: tRNA-Met [K14230]
* F9K07_20255: tRNA-Ile [K14230]
* F9K07_24070: tRNA-Met [K14230]
* F9K07_26800: tRNA-Phe [K14231]
* F9K07_14075: tRNA-Pro [K14232]
* F9K07_16520: tRNA-Pro [K14232]
* F9K07_25155: tRNA-Pro [K14232]
* F9K07_08390: tRNA-Ser [K14233]
* F9K07_09110: tRNA-Ser [K14233]
* F9K07_15495: tRNA-Ser [K14233]
* F9K07_18845: tRNA-Ser [K14233]
* F9K07_22555: tRNA-Thr [K14234]
* F9K07_25220: tRNA-Thr [K14234]
* F9K07_26885: tRNA-Thr [K14234]
* F9K07_26875: tRNA-Trp [K14235]
* F9K07_26895: tRNA-Tyr [K14236]
* F9K07_12420: tRNA-Val [K14237]
* F9K07_12610: tRNA-Val [K14237]
* F9K07_12900: tRNA-Val [K14237]
